One carbon pool by folate in an organism or community that the file does not name
Subsystem of bin30.mdl (vicru93/Community-scale-metabolic-modelling-in-AD), a genome-scale metabolic model of an organism or community that the file does not name. It holds 10 reactions and 12 genes.
The model file names no subsystems; reactions are grouped by the subsystem or pathway that their identifiers have in BiGG, VMH, KEGG or MetaCyc, so a group may be only a fragment of its pathway.

1. 5-methyltetrahydrofolate:NADP+ oxidoreductase, EC 1.5.1.20
   NADP + 5-Methyltetrahydrofolate <-> NADPH + H+ + 5-10-Methylenetetrahydrofolate  (cytosol)
   Genes: bin30.fa_assembly.RAST.CDS.807

2. 5,10-methylenetetrahydrofolate:NADP+ oxidoreductase, EC 1.5.1.5
   NADP + 5-10-Methylenetetrahydrofolate <-> NADPH + 5-10-Methenyltetrahydrofolate  (cytosol)
   Genes: bin30.fa_assembly.RAST.CDS.1477

3. 5,10-Methenyltetrahydrofolate 5-hydrolase(decyclizing), EC 3.5.4.9
   H2O + 5-10-Methenyltetrahydrofolate <-> H+ + 10-Formyltetrahydrofolate  (cytosol)
   Genes: bin30.fa_assembly.RAST.CDS.1477

4. 5-Formiminotetrahydrofolate ammonia-lyase (cyclizing), EC 4.3.1.4
   NH3 + 5-10-Methenyltetrahydrofolate -> 2 H+ + 5-Formiminotetrahydrofolate  (cytosol)
   Genes: bin30.fa_assembly.RAST.CDS.316 and bin30.fa_assembly.RAST.CDS.316_mRNA

5. S-Aminomethyldihydrolipoylprotein:(6S)-tetrahydrofolate aminomethyltransferase (ammonia-forming), EC 2.1.2.10
   H2O + 5-10-Methenyltetrahydrofolate <-> H+ + 5-Formyltetrahydrofolate  (cytosol)
   Genes: bin30.fa_assembly.RAST.CDS.390 and bin30.fa_assembly.RAST.CDS.390_mRNA

6. 5-Formyltetrahydrofolate cyclo-ligase (ADP-forming), EC 6.3.3.2
   ATP + 5-Formyltetrahydrofolate -> ADP + Phosphate + 5-10-Methenyltetrahydrofolate  (cytosol)
   Genes: bin30.fa_assembly.RAST.CDS.1526 and bin30.fa_assembly.RAST.CDS.1526_mRNA

7. 5-methyltetrahydrofolate:NAD+ oxidoreductase, EC 1.5.1.20
   NAD + 5-Methyltetrahydrofolate <-> NADH + H+ + 5-10-Methylenetetrahydrofolate  (cytosol)
   Genes: bin30.fa_assembly.RAST.CDS.807

8. Dihydrofolate:NADP+ oxidoreductase, EC 1.5.1.3
   Folate + NADPH + H+ -> NADP + Dihydrofolate  (cytosol)

9. 5,6,7,8-Tetrahydrofolate:NADP+ oxidoreductase, EC 1.5.1.3
   NADPH + H+ + Dihydrofolate -> NADP + Tetrahydrofolate  (cytosol)

10. Formate:tetrahydrofolate ligase (ADP-forming), EC 6.3.4.3
   ATP + Formate + Tetrahydrofolate -> ADP + Phosphate + 10-Formyltetrahydrofolate  (cytosol)
   Genes: bin30.fa_assembly.RAST.CDS.13 and bin30.fa_assembly.RAST.CDS.1101_mRNA and bin30.fa_assembly.RAST.CDS.1101 and bin30.fa_assembly.RAST.CDS.13_mRNA